Cardiolipin Biosynthesis CL(i-12:0/i-15:0/a-17:0/i-14:0)[rac] (SMP0401465)

Organism: Homo sapiens
Category: Metabolite Pathway / Metabolic

Description:
Cardiolipin (CL) is an important component of the inner mitochondrial membrane where it constitutes about 20% of the total lipid composition. It is essential for the optimal function of numerous enzymes that are involved in mitochondrial energy metabolism (Wikipedia). Cardiolipin biosynthesis occurs mainly in the mitochondria, but there also exists an alternative synthesis route for CDP-diacylglycerol that takes place in the endoplasmic reticulum. This second route may supplement this pathway. All membrane-localized enzymes are coloured dark green in the image. First, dihydroxyacetone phosphate (or glycerone phosphate) from glycolysis is used by the cytosolic enzyme glycerol-3-phosphate dehydrogenase [NAD(+)] to synthesize sn-glycerol 3-phosphate. Second, the mitochondrial outer membrane enzyme glycerol-3-phosphate acyltransferase esterifies an acyl-group to the sn-1 position of sn-glycerol 3-phosphate to form 1-acyl-sn-glycerol 3-phosphate (lysophosphatidic acid or LPA). Third, the enzyme 1-acyl-sn-glycerol-3-phosphate acyltransferase converts LPA into phosphatidic acid (PA or 1,2-diacyl-sn-glycerol 3-phosphate) by esterifying an acyl-group to the sn-2 position of the glycerol backbone. PA is then transferred to the inner mitochondrial membrane to continue cardiolipin synthesis. Fourth, magnesium-dependent phosphatidate cytidylyltransferase catalyzes the conversion of PA into CDP-diacylglycerol. Fifth, CDP-diacylglycerol--glycerol-3-phosphate 3-phosphatidyltransferase synthesizes phosphatidylglycerophosphate (PGP). Sixth, phosphatidylglycerophosphatase and protein-tyrosine phosphatase dephosphorylates PGP to form phosphatidylglycerol (PG). Last, cardiolipin synthase catalyzes the synthesis of cardiolipin by transferring a phosphatidyl group from a second CDP-diacylglycerol to PG. It requires a divalent metal cation cofactor.

Reactions among these elements:
1. Dihydroxyacetone phosphate + NADH => Glycerol 3-phosphate + NAD; catalyst: Glycerol-3-phosphate dehydrogenase [NAD(+)], cytoplasmic (GPD1)
2. Isododecanoyl-CoA + Glycerol 3-phosphate => Coenzyme A + LysoPA(i-12:0/0:0); catalyst: Glycerol-3-phosphate acyltransferase (GPAM)
3. LysoPA(i-12:0/0:0) + Isopentadecanoyl-CoA => PA(i-12:0/i-15:0) + Coenzyme A; catalyst: 1-Acyl-sn-glycerol-3-phosphate acyltransferase epsilon (AGPAT5)
4. Cytidine triphosphate + PA(i-12:0/i-15:0) => Pyrophosphate + CDP-DG(i-12:0/i-15:0); catalyst: Phosphatidate cytidylyltransferase 2 (CDS2)
5. CDP-DG(i-12:0/i-15:0) + Glycerol 3-phosphate => PGP(i-12:0/i-15:0) + Cytidine monophosphate; catalyst: CDP-diacylglycerol--glycerol-3-phosphate 3-phosphatidyltransferase, mitochondrial (PGS1)

Proteins:
Glycerol-3-phosphate dehydrogenase [NAD(+)], cytoplasmic (GPD1, P21695); 1-Acyl-sn-glycerol-3-phosphate acyltransferase epsilon (AGPAT5, Q9NUQ2); Phosphatidate cytidylyltransferase 2 (CDS2, O95674); CDP-diacylglycerol--glycerol-3-phosphate 3-phosphatidyltransferase, mitochondrial (PGS1, Q32NB8); Phosphatidylglycerophosphatase and protein-tyrosine phosphatase 1 (PTPMT1, Q8WUK0); Cardiolipin synthase (CRLS1, Q9UJA2); Glycerol-3-phosphate acyltransferase

Genes in the diagram:
GPAM

Metabolites:
CDP-DG(a-17:0/i-14:0); CDP-DG(i-12:0/i-15:0); Coenzyme A; Cytidine monophosphate; Cytidine triphosphate; Dihydroxyacetone phosphate; Glycerol 3-phosphate; Hydrogen Ion; Isododecanoyl-CoA; Isopentadecanoyl-CoA; LysoPA(i-12:0/0:0); NAD; NADH; PA(i-12:0/i-15:0); PG(16:0/16:0); PGP(i-12:0/i-15:0); Phosphate; Pyrophosphate; Water

References:
PMID 16678169, PMID 21173190, PMID 22409430, PMID 18238778, PMID 16460752, PMID 24549054, PMID 7772607, PMID 14702039, PMID 17974005